One subsystem of AGORA2 Bacillus cereus SJ1, a genome-scale metabolic model of Bacillus cereus SJ1, version 2.01: 25 reactions and 11 genes.

- chorismate → 4-hydroxybenzoate + Pyruvate in the cytosol. Chorismate pyruvate lyase (EC 4.1.3.40), no gene assigned. MetaNetX MNXR1161.
- 4-hydroxybenzoate + all-trans-Octaprenyl diphosphate → 3-Octaprenyl-4-hydroxybenzoate + Diphosphate in the cytosol. Hydroxybenzoate octaprenyltransferase (EC 2.5.1.39), no gene assigned. MetaNetX MNXR55621.
- 3-Octaprenyl-4-hydroxybenzoate + H+ → 2-Octaprenylphenol + CO2 in the cytosol. Octaprenyl-hydroxybenzoate decarboxylase (EC 4.1.1.-), no gene assigned. MetaNetX MNXR3978.
- 2-Octaprenylphenol + 2 ATP + 3 H2O + NAD+ → 2-Octaprenyl-6-hydroxyphenol + 2 ADP + 3 H+ + NADH + 2 phosphate in the cytosol. 2-Octaprenylphenol hydroxylase (anaerobic), no gene assigned. MetaNetX MNXR3981.
- 2-Octaprenyl-6-hydroxyphenol + S-Adenosyl-L-methionine → 2-Octaprenyl-6-methoxyphenol + S-Adenosyl-L-homocysteine + H+ in the cytosol. 2-octaprenyl-6-hydroxyphenol methylase (EC 2.1.1.222, 2.1.1.64), no gene assigned. MetaNetX MNXR3953.
- 2-Octaprenyl-6-methoxyphenol + 2 ATP + 3 H2O + NAD+ → 2-Octaprenyl-6-methoxy-1,4-benzoquinol + 2 ADP + 3 H+ + NADH + 2 phosphate in the cytosol. 2-octaprenyl-6-methoxyphenol hydroxylase (anaerobic) (EC 1.14.13.-), no gene assigned.
- 2-Octaprenyl-6-methoxy-1,4-benzoquinol + S-Adenosyl-L-methionine → 2-Octaprenyl-3-methyl-6-methoxy- 1,4-benzoquinol + S-Adenosyl-L-homocysteine + H+ in the cytosol. 2-Octaprenyl-6-methoxy-benzoquinol methylase (EC 2.1.1.201), no gene assigned. MetaNetX MNXR69584.
- 2-Octaprenyl-3-methyl-6-methoxy- 1,4-benzoquinol + 2 ATP + 3 H2O + NAD+ → 2-Octaprenyl-3-methyl-5-hydroxy-6-methoxy-1,4-benzoquinol + 2 ADP + 3 H+ + NADH + 2 phosphate in the cytosol. 2-Octaprenyl-3-methyl-6-methoxy-1,4-benzoquinol hydroxylase (anaerobic) (EC 1.14.13.-), no gene assigned. MetaNetX MNXR69587.
- 2-Octaprenyl-3-methyl-5-hydroxy-6-methoxy-1,4-benzoquinol + S-Adenosyl-L-methionine → S-Adenosyl-L-homocysteine + H+ + Ubiquinol-8 in the cytosol. 3-Dimethylubiquinonol 3-methyltransferase (EC 2.1.1.64), no gene assigned. MetaNetX MNXR1632.
- S-Adenosyl-L-homocysteine + Menaquinol 7 + NADP+ → 2-Demethylmenaquinone 7 + S-Adenosyl-L-methionine + NADPH in the cytosol. S-adenosylmethione,2-demthylmenaquinone methyltransferase (menaquinone 7), no gene assigned. MetaNetX MNXR93929.
- 2-Demethylmenaquinone 7 + CO2 + NADH + Diphosphate → 1,4-Dihydroxy-2-naphthoate + all-trans-Heptaprenyl diphosphate + NAD+ in the cytosol. 1,4-dihydroxy-2-naphthoate polyprenyltransferase (EC 2.5.1.74), no gene assigned. MetaNetX MNXR79883.
- 1,4-Dihydroxy-2-naphthoate + all-trans-Octaprenyl diphosphate → 2-Demethylmenaquinone 8 + CO2 + H+ + Diphosphate in the cytosol. 1,4-dihydroxy-2-naphthoate octaprenyltransferase, encoded by 699184.4.5410.peg.
- 2-Demethylmenaquinone 8 + S-Adenosyl-L-methionine → S-Adenosyl-L-homocysteine + H+ + Menaquinone 8 in the cytosol. S-adenosylmethione:2-demthylmenaquinone methyltransferase (menaquinone 8), encoded by BCSJ1_RS10170 or BCSJ1_RS03585.
- S-Adenosyl-L-methionine + Demethylphylloquinone ⇌ S-Adenosyl-L-homocysteine + H+ + phylloquinone in the cytosol. 2-heptaprenyl-1,4-naphthoquinone methyltransferase (EC 2.1.1.163) (EC 2.1.1.-), encoded by BCSJ1_RS03585 or BCSJ1_RS10170. MetaNetX MNXR74897.
- 1,4-Dihydroxy-2-naphthoate + H+ + all-trans-Octaprenyl diphosphate → 2-Demethylmenaquinol 8 + CO2 + Diphosphate in the cytosol. 1,4-dihydroxy-2-naphthoate octaprenyltransferase (EC 2.5.1.74), no gene assigned. MetaNetX MNXR55224.
- 2-Demethylmenaquinol 8 + S-Adenosyl-L-methionine → S-Adenosyl-L-homocysteine + H+ + Menaquinol 8 in the cytosol. S-adenosylmethione:2-demthylmenaquinole methyltransferase (menaquinone 8) (EC 2.1.1.163), no gene assigned. MetaNetX MNXR710.
- 2-Oxoglutarate + H+ + Isochorismate ⇌ 2-Succinyl-6-hydroxy-2,4-cyclohexadiene-1-carboxylate + CO2 + Pyruvate in the cytosol. 2 succinyl 6 hydroxy 2 4 cyclohexadiene 1 carboxylate synthase (EC 4.2.99.20, 2.2.1.9), no gene assigned. MetaNetX MNXR27537.
- 2-Succinyl-6-hydroxy-2,4-cyclohexadiene-1-carboxylate → H2O + o-Succinylbenzoate in the cytosol. O-succinylbenzoate-CoA synthase (EC 4.2.1.-), encoded by 699184.4.5416.peg. MetaNetX MNXR4945.
- ATP + CoA + o-Succinylbenzoate → AMP + Diphosphate + O-Succinylbenzoyl-CoA in the cytosol. o-succinylbenzoate-CoA ligase (EC 6.2.1.26), encoded by 699184.4.5415.peg. MetaNetX MNXR4944.
- H+ + O-Succinylbenzoyl-CoA → 1,4-Dihydroxy-2-naphthoyl-CoA + H2O in the cytosol. 1,4-dihydroxy-2-naphthoyl-CoA synthase, encoded by BCSJ1_RS25515.
- 1,4-Dihydroxy-2-naphthoyl-CoA + H2O → CoA + 1,4-Dihydroxy-2-naphthoate + H+ in the cytosol. 1,4-dihydroxy-2-naphthoyl-CoA hydrolase, encoded by 699184.4.1354.peg.
- O-Succinylbenzoyl-CoA → CoA + 1,4-Dihydroxy-2-naphthoate in the cytosol. naphthoate synthase (EC 4.1.3.36), encoded by 699184.4.5414.peg. MetaNetX MNXR3857.
- chorismate ⇌ Isochorismate in the cytosol. isochorismate synthase (EC 5.4.99.6), encoded by 699184.4.5411.peg. MetaNetX MNXR3070.
- 2-Oxoglutarate + H+ + Isochorismate → 2-Succinyl-5-enolpyruvyl-6-hydroxy-3-cyclohexene-1-carboxylate + CO2 in the cytosol. 2-succinyl-5-enolpyruvyl-6-hydroxy-3-cyclohexene-1-carboxylic-acid synthase (EC 2.2.1.9), encoded by 699184.4.5412.peg. MetaNetX MNXR57284.
- 2-Succinyl-5-enolpyruvyl-6-hydroxy-3-cyclohexene-1-carboxylate → 2-Succinyl-6-hydroxy-2,4-cyclohexadiene-1-carboxylate + Pyruvate in the cytosol. 2-succinyl-6-hydroxy-2,4-cyclohexadiene-1-carboxylate synthase (EC 4.2.99.20), encoded by 699184.4.5413.peg. MetaNetX MNXR57288.

Genes: BCSJ1_RS10170, BCSJ1_RS03585, 699184.4.5410.peg, BCSJ1_RS25515, 699184.4.5411.peg, 699184.4.1354.peg, 699184.4.5414.peg, 699184.4.5412.peg, 699184.4.5413.peg, 699184.4.5415.peg, 699184.4.5416.peg

Subsystem: Ubiquinone and other terpenoid-quinone biosynthesis